A3R16 (sirno/niche_expansion_data): Amino Acid Metabolism
Organism: an organism or community that the file does not name
6 reactions and 6 genes.
The model file names no subsystems; reactions are grouped by the subsystem or pathway that their identifiers have in BiGG, VMH, KEGG or MetaCyc, so a group may be only a fragment of its pathway.

- L-Alanine + H2O + NAD+ -> H+ + NADH + Ammonium + Pyruvate in the cytosol. L-alanine dehydrogenase (EC 1.4.1.1), encoded by SEED_fig_6666666_304718_peg_2224.
- L-Aspartate 4-semialdehyde + H+ + NADPH + Putrescine -> H2O + NADP+ + Carboxyspermidine in the cytosol. Carboxyspermidine dehydrogenase (EC 1.5.1.43), encoded by SEED_fig_6666666_304718_peg_415.
- H+ + Carboxyspermidine -> CO2 + Spermidine in the cytosol. Carboxynorspermidine decarboxylase (EC 4.1.1.96), encoded by SEED_fig_6666666_304718_peg_416.
- N2-Acetyl-L-ornithine + L-Glutamate <-> N-Acetyl-L-glutamate + Ornithine in the cytosol. Ornithine transacetylase (EC 2.3.1.35), encoded by SEED_fig_6666666_304718_peg_4122.
- ATP + CoA + Indole 3 acetate -> AMP + Diphosphate + S-2-(indol-3-yl)acetyl-CoA in the cytosol. Phenylacetate-CoA ligase (indoleacetate), encoded by SEED_fig_6666666_304718_peg_3659.
- L-Homoserine + O-Phospho-L-serine -> O-Phospho-L-homoserine + L-Serine in the cytosol. Phosphoserine:homoserine phosphotransferase, encoded by SEED_fig_6666666_304718_peg_2135.

Genes: SEED_fig_6666666_304718_peg_2224, SEED_fig_6666666_304718_peg_416, SEED_fig_6666666_304718_peg_415, SEED_fig_6666666_304718_peg_4122, SEED_fig_6666666_304718_peg_3659, SEED_fig_6666666_304718_peg_2135